Aminoacyl-tRNA biosynthesis in Chromohalobacter salexigens (strain DSM 3043 / ATCC BAA-138 / NCIMB 13768)
Subsystem of Path2Models BMID000000141749, a genome-scale metabolic model of Chromohalobacter salexigens (strain DSM 3043 / ATCC BAA-138 / NCIMB 13768). It holds 25 reactions and 49 genes.
The model assigns no subsystems; reactions are grouped by the KEGG pathway of their KEGG reaction, so a group may be only a fragment of its pathway. Arrows are two-way because the pipeline did not curate directions.

1. 10-Formyltetrahydrofolate:L-methionyl-tRNA N-formyltransferase, EC 2.1.2.9
   (6S)-5,6,7,8-tetrahydrofolate + N-formylmethionyl-tRNA(fMet) <-> 10-formyltetrahydrofolate(2-) + Met-tRNA(Met)  (intracellular)
   Genes: fmt [Csal_2868]
   KEGG R03940

2. L-Methionine:tRNAMet ligase (AMP-forming), EC 6.1.1.10
   H(+) + diphosphate(3-) + AMP + Met-tRNA(Met) <-> ATP + L-methionine zwitterion + tRNA(Met)  (intracellular)
   Genes: metG [Csal_2120] or MetaCyc_GCJW_2389_MONOMER
   KEGG R03659

3. L-Cysteine:tRNA(Cys) ligase (AMP-forming), EC 6.1.1.16
   H(+) + ATP + L-cysteine zwitterion + tRNA(Cys) <-> diphosphate(3-) + AMP + L-cysteinyl-tRNA(Cys)  (intracellular)
   Genes: cysS [Csal_2051] or MetaCyc_GCJW_2320_MONOMER
   KEGG R03650

4. L-glutamate:tRNA(Glu) ligase (AMP-forming), EC 6.1.1.17, 6.1.1.24
   ATP + L-glutamate + tRNA(Glu) <-> diphosphate(3-) + AMP + L-glutamyl-tRNA(Glu)  (intracellular)
   Genes: gltX [Csal_1211] or MetaCyc_GCJW_1480_MONOMER
   KEGG R05578

5. Glu-tRNA(Gln):L-glutamine amido-ligase(ADP-forming), EC 6.3.5.7
   H2O + ATP + L-glutamine zwitterion + L-glutamyl-tRNA(Glu) <-> 2 H(+) + ADP + L-glutamate + Gln-tRNA(Gln) + phosphate  (intracellular)
   Genes: CSAL_RS00770 [Csal_0152] or gatC [Csal_2241] or gatA [Csal_2242] or gatB [Csal_2243]
   KEGG R03905

6. L-Glutamine:tRNA(Gln) ligase (AMP-forming), EC 6.1.1.18
   H(+) + diphosphate(3-) + AMP + Gln-tRNA(Gln) <-> ATP + L-glutamine zwitterion + tRNA(Gln)  (intracellular)
   Genes: CSAL_RS10440 [Csal_2052] or MetaCyc_GCJW_2321_MONOMER
   KEGG R03652

7. Asp-tRNA(Asn):L-glutamine amido-ligase (ADP-forming), EC 6.3.5.6
   H2O + ATP + L-glutamine zwitterion + L-aspartyl-tRNA(Asn) <-> 2 H(+) + ADP + L-glutamate + Asn-tRNA(Asn) + phosphate  (intracellular)
   Genes: CSAL_RS00770 [Csal_0152] or gatC [Csal_2241] or gatA [Csal_2242] or gatB [Csal_2243]
   KEGG R04212

8. L-Asparagine:tRNA(Asn) ligase (AMP-forming), EC 6.1.1.22
   H(+) + diphosphate(3-) + AMP + Asn-tRNA(Asn) <-> L-asparagine zwitterion + ATP + tRNA(Asn)  (intracellular)
   KEGG R03648

9. L-Isoleucine:tRNA(Ile) ligase (AMP-forming), EC 6.1.1.5
   H(+) + diphosphate(3-) + AMP + L-isoleucyl-tRNA(Ile) <-> L-isoleucine zwitterion + ATP + tRNA(Ile)  (intracellular)
   Genes: ileS [Csal_0481] or MetaCyc_GCJW_750_MONOMER
   KEGG R03656

10. L-Histidine:tRNA(His) ligase (AMP-forming), EC 6.1.1.21
   H(+) + diphosphate(3-) + AMP + L-histidyl-tRNA(His) <-> L-histidine zwitterion + ATP + tRNA(His)  (intracellular)
   Genes: hisS [Csal_2855] or MetaCyc_GCJW_3124_MONOMER
   KEGG R03655

11. L-Phenylalanine:tRNA(Ala) ligase (AMP-forming), EC 6.1.1.20
   H(+) + diphosphate(3-) + AMP + L-phenylalanyl-tRNA(Phe) <-> ATP + tRNA(Phe) + L-phenylalanine  (intracellular)
   Genes: pheS [Csal_1803] or pheT [Csal_1804] or MetaCyc_GCJW_2072_MONOMER or MetaCyc_GCJW_2073_MONOMER
   KEGG R03660

12. L-Arginine:tRNA(Arg) ligase (AMP-forming), EC 6.1.1.19
   2 H(+) + diphosphate(3-) + AMP + Arg-tRNA(Arg) <-> ATP + L-argininium(1+) + tRNA(Arg)  (intracellular)
   Genes: argS [Csal_0602] or MetaCyc_GCJW_871_MONOMER
   KEGG R03646

13. glycine:tRNA(Gly) ligase (AMP-forming), EC 6.1.1.14
   H(+) + diphosphate(3-) + AMP + glycyl-tRNA(Gly) <-> glycine + ATP + tRNA(Gly)  (intracellular)
   Genes: glyS [Csal_0006] or glyQ [Csal_0007] or MetaCyc_GCJW_275_MONOMER or MetaCyc_GCJW_276_MONOMER
   KEGG R03654

14. L-Aspartate:tRNA(Asp) ligase (AMP-forming), EC 6.1.1.12, 6.1.1.23
   ATP + L-aspartate(1-) + tRNA(Asp) <-> diphosphate(3-) + AMP + L-aspartyl-tRNA(Asn)  (intracellular)
   Genes: aspS [Csal_1844] or MetaCyc_GCJW_2113_MONOMER
   KEGG R05577

15. L-Serine:tRNA(Ser) ligase (AMP-forming), EC 6.1.1.11
   H(+) + diphosphate(3-) + AMP + L-seryl-tRNA(Ser) <-> ATP + L-serine + tRNA(Ser)  (intracellular)
   Genes: serS [Csal_2315] or MetaCyc_GCJW_2584_MONOMER
   KEGG R03662

16. L-serine:tRNASec ligase (AMP-forming), EC 6.1.1.11
   H(+) + ATP + L-serine + tRNA(Sec) <-> diphosphate(3-) + AMP + L-seryl-tRNA(Sec)  (intracellular)
   Genes: serS [Csal_2315] or MetaCyc_GCJW_2584_MONOMER
   KEGG R08218

17. L-Valine:tRNAVal ligase (AMP-forming), EC 6.1.1.9
   H(+) + diphosphate(3-) + AMP + L-valyl-tRNA(Val) <-> L-valine zwitterion + ATP + tRNA(Val)  (intracellular)
   Genes: CSAL_RS14775 [Csal_2922] or MetaCyc_GCJW_3191_MONOMER
   KEGG R03665

18. L-Alanine:tRNA(Ala) ligase (AMP-forming), EC 6.1.1.7
   H(+) + diphosphate(3-) + AMP + Ala-tRNA(Ala) <-> ATP + L-alanine zwitterion + tRNA(Ala)  (intracellular)
   Genes: alaS [Csal_0625] or MetaCyc_GCJW_894_MONOMER
   KEGG R03038

19. L-Lysine:tRNALys ligase (AMP-forming), EC 6.1.1.6
   H(+) + ATP + L-lysinium(1+) + MNXM95609 <-> diphosphate(3-) + AMP + L-lysyl-tRNA(Lys)  (intracellular)
   Genes: epmA [Csal_2530] or lysS [Csal_2997] or MetaCyc_GCJW_3266_MONOMER
   KEGG R03658

20. L-Leucine:tRNA(Leu) ligase (AMP-forming), EC 6.1.1.4
   H(+) + diphosphate(3-) + AMP + Leu-tRNA(Leu) <-> L-leucine zwitterion + ATP + tRNA(Leu)  (intracellular)
   Genes: leuS [Csal_2344] or MetaCyc_GCJW_2613_MONOMER
   KEGG R03657

21. L-Threonine:tRNA(Thr) ligase (AMP-forming), EC 6.1.1.3
   H(+) + diphosphate(3-) + AMP + L-threonyl-tRNA(Thr) <-> L-threonine zwitterion + ATP + tRNA(Thr)  (intracellular)
   Genes: thrS [Csal_1799] or MetaCyc_GCJW_2068_MONOMER
   KEGG R03663

22. L-Tryptophan -tRNA(Trp) ligase (AMP-forming), EC 6.1.1.2
   H(+) + diphosphate(3-) + AMP + L-tryptophyl-tRNA(Trp) <-> ATP + tRNA(Trp) + L-tryptophan zwitterion  (intracellular)
   Genes: CSAL_RS14985 [Csal_2965] or MetaCyc_GCJW_3234_MONOMER
   KEGG R03664

23. L-Tyrosine:tRNA(Tyr) ligase (AMP-forming), EC 6.1.1.1
   H(+) + diphosphate(3-) + AMP + L-tyrosyl-tRNA(Tyr) <-> ATP + L-tyrosine zwitterion + tRNA(Tyr)  (intracellular)
   Genes: tyrS [Csal_3050] or MetaCyc_GCJW_3319_MONOMER
   KEGG R02918

24. L-proline:tRNA(Pro) ligase (AMP-forming), EC 6.1.1.15
   H(+) + diphosphate(3-) + AMP + L-prolyl-tRNA(Pro) <-> L-proline + ATP + tRNA(Pro)  (intracellular)
   Genes: CSAL_RS10900 [Csal_2139] or MetaCyc_GCJW_2408_MONOMER
   KEGG R03661

25. selenophosphate:L-seryl-tRNASec selenium transferase, EC 2.9.1.1
   H(+) + phosphate + L-selenocysteinyl-tRNA(Sec) <-> selenophosphate + L-seryl-tRNA(Sec)  (intracellular)
   Genes: MetaCyc_GCJW_781_MONOMER
   KEGG R08219

Genes: fmt, gltX, MetaCyc_GCJW_1480_MONOMER, ileS, MetaCyc_GCJW_750_MONOMER, hisS, MetaCyc_GCJW_3124_MONOMER, pheS, pheT, MetaCyc_GCJW_2072_MONOMER, MetaCyc_GCJW_2073_MONOMER, argS, MetaCyc_GCJW_871_MONOMER, CSAL_RS10440, MetaCyc_GCJW_2321_MONOMER, cysS, MetaCyc_GCJW_2320_MONOMER, glyS, glyQ, MetaCyc_GCJW_275_MONOMER, MetaCyc_GCJW_276_MONOMER, aspS, MetaCyc_GCJW_2113_MONOMER, serS, MetaCyc_GCJW_2584_MONOMER, metG, MetaCyc_GCJW_2389_MONOMER, CSAL_RS14775, MetaCyc_GCJW_3191_MONOMER, alaS, MetaCyc_GCJW_894_MONOMER, epmA, lysS, MetaCyc_GCJW_3266_MONOMER, leuS, MetaCyc_GCJW_2613_MONOMER, thrS, MetaCyc_GCJW_2068_MONOMER, CSAL_RS14985, MetaCyc_GCJW_3234_MONOMER, tyrS, MetaCyc_GCJW_3319_MONOMER, CSAL_RS10900, MetaCyc_GCJW_2408_MONOMER, CSAL_RS00770, gatC, gatA, gatB, MetaCyc_GCJW_781_MONOMER